bin16.mdl (vicru93/Community-scale-metabolic-modelling-in-AD): Valine, leucine and isoleucine biosynthesis
Organism: an organism or community that the file does not name
6 reactions.
The model file names no subsystems; reactions are grouped by the subsystem or pathway that their identifiers have in BiGG, VMH, KEGG or MetaCyc, so a group may be only a fragment of its pathway.

- H+ + 2-isopropyl-3-oxosuccinate → CO2 + 4MOP in the cytosol. 2-Oxo-4-methyl-3-carboxypentanoate decarboxylation, no gene assigned. Rhea 25081, 25079; KEGG R01652; MetaNetX MNXR102180.
- H2O + Acetyl-CoA + 3-Methyl-2-oxobutanoate → 2-Isopropylmalate + CoA + H+ in the cytosol. acetyl-CoA:3-methyl-2-oxobutanoate C-acetyltransferase (thioester-hydrolysing, carboxymethyl-forming) (EC 2.3.3.13, 4.1.3.12), no gene assigned. Rhea 21527, 21525; KEGG R01213; MetaNetX MNXR132738, MNXR100879.
- Pyruvate + H+ + 2-Oxobutyrate → CO2 + 2-Aceto-2-hydroxybutanoate in the cytosol. pyruvate:2-oxobutanoate acetaldehydetransferase (decarboxylating) (EC 2.2.1.6), no gene assigned. Rhea 27657, 27655; KEGG R08648; MetaNetX MNXR135723, MNXR95260.
- 2-Aceto-2-hydroxybutanoate → (R)-3-Hydroxy-3-methyl-2-oxopentanoate in the cytosol. (S)-2-Aceto-2-hydroxybutanoate:NADP+ oxidoreductase (isomerizing) (EC 1.1.1.86, 5.4.99.3), no gene assigned. Rhea 25407; KEGG R05069; MetaNetX MNXR134507, MNXR100903.
- NADPH + H+ + (R)-3-Hydroxy-3-methyl-2-oxopentanoate → 2,3-Dihydroxy-3-methylvalerate + NADP in the cytosol. (R)-2,3-Dihydroxy-3-methylpentanoate:NADP+ oxidoreductase (isomerizing) (EC 1.1.1.86), no gene assigned. KEGG R05068; MetaNetX MNXR100905, MNXR134506.
- 2,3-Dihydroxy-3-methylvalerate → H2O + 3MOP in the cytosol. (R)-2,3-Dihydroxy-3-methylpentanoate hydro-lyase (EC 4.2.1.9), no gene assigned. Rhea 27695, 27697; KEGG R05070; MetaNetX MNXR97359, MNXR134508.